Peptide metabolism in Sarcina nov ERR2221290
Subsystem of AGORA2 Sarcina nov ERR2221290, a genome-scale metabolic model of Sarcina nov ERR2221290, version 2.01. It holds 18 reactions and 7 genes.

1. Hydrolysis of L-alanyl-L-aspartate (ALAASP1c), EC 3.4.11.23
   L-alanyl-L-aspartate + Water ⇌ L-alanine + L-aspartate  (cytosol)
   Genes: (ERR2221290.contigs.RAST.CDS.1530 or ERR2221290.contigs.RAST.CDS.3060) or ERR2221290.contigs.RAST.CDS.1054 or ERR2221290.contigs.RAST.CDS.1050 or (ERR2221290.contigs.RAST.CDS.534 or ERR2221290.contigs.RAST.CDS.2660) or ERR2221290.contigs.RAST.CDS.3034

2. Hydrolysis of L-alanyl-L-glutamine (ALAGLN1c), EC 3.4.11.23
   L-alanyl-L-glutamine + Water ⇌ L-alanine + L-glutamine  (cytosol)
   Genes: (ERR2221290.contigs.RAST.CDS.1530 or ERR2221290.contigs.RAST.CDS.3060) or ERR2221290.contigs.RAST.CDS.1054 or ERR2221290.contigs.RAST.CDS.1050 or (ERR2221290.contigs.RAST.CDS.2660 or ERR2221290.contigs.RAST.CDS.534) or ERR2221290.contigs.RAST.CDS.3034

3. Hydrolysis of L-alanyl-L-glutamate (ALAGLU1c), EC 3.4.11.23
   L-alanyl-L-glutamate + Water ⇌ L-alanine + L-glutamate  (cytosol)
   Genes: (ERR2221290.contigs.RAST.CDS.3060 or ERR2221290.contigs.RAST.CDS.1530) or ERR2221290.contigs.RAST.CDS.1054 or ERR2221290.contigs.RAST.CDS.1050 or (ERR2221290.contigs.RAST.CDS.534 or ERR2221290.contigs.RAST.CDS.2660) or ERR2221290.contigs.RAST.CDS.3034

4. Hydrolysis of L-alanylglycine (ALAGLY1c), EC 3.4.11.23
   L-alanylglycine + Water ⇌ L-alanine + Glycine  (cytosol)
   Genes: (ERR2221290.contigs.RAST.CDS.1530 or ERR2221290.contigs.RAST.CDS.3060) or ERR2221290.contigs.RAST.CDS.1054 or ERR2221290.contigs.RAST.CDS.1050 or (ERR2221290.contigs.RAST.CDS.2660 or ERR2221290.contigs.RAST.CDS.534) or ERR2221290.contigs.RAST.CDS.3034

5. Hydrolysis of L-alanyl-L-histidine (ALAHIS1c), EC 3.4.11.23
   L-alanyl-L-histidine + Water ⇌ L-alanine + L-histidine  (cytosol)
   Genes: (ERR2221290.contigs.RAST.CDS.1530 or ERR2221290.contigs.RAST.CDS.3060) or ERR2221290.contigs.RAST.CDS.1054 or ERR2221290.contigs.RAST.CDS.1050 or (ERR2221290.contigs.RAST.CDS.2660 or ERR2221290.contigs.RAST.CDS.534) or ERR2221290.contigs.RAST.CDS.3034

6. Hydrolysis of L-alanyl-L-leucine (ALALEU1c), EC 3.4.11.23
   L-alanyl-L-leucine + Water ⇌ L-alanine + L-leucine  (cytosol)
   Genes: (ERR2221290.contigs.RAST.CDS.3060 or ERR2221290.contigs.RAST.CDS.1530) or ERR2221290.contigs.RAST.CDS.1054 or ERR2221290.contigs.RAST.CDS.1050 or (ERR2221290.contigs.RAST.CDS.534 or ERR2221290.contigs.RAST.CDS.2660) or ERR2221290.contigs.RAST.CDS.3034

7. Hydrolysis of L-alanyl-L-threonine (ALATHR1c), EC 3.4.11.23
   L-alanyl-L-threonine + Water ⇌ L-alanine + L-threonine  (cytosol)
   Genes: (ERR2221290.contigs.RAST.CDS.3060 or ERR2221290.contigs.RAST.CDS.1530) or ERR2221290.contigs.RAST.CDS.1054 or ERR2221290.contigs.RAST.CDS.1050 or (ERR2221290.contigs.RAST.CDS.2660 or ERR2221290.contigs.RAST.CDS.534) or ERR2221290.contigs.RAST.CDS.3034

8. Hydrolysis of L-methionyl-L-alanine (METALA1c), EC 3.4.11.23
   Water + L-methionyl-L-alanine ⇌ L-alanine + L-methionine  (cytosol)
   Genes: (ERR2221290.contigs.RAST.CDS.3060 or ERR2221290.contigs.RAST.CDS.1530) or ERR2221290.contigs.RAST.CDS.1054 or ERR2221290.contigs.RAST.CDS.1050 or (ERR2221290.contigs.RAST.CDS.534 or ERR2221290.contigs.RAST.CDS.2660) or ERR2221290.contigs.RAST.CDS.3034

9. Hydrolysis of Glycyl-L-methionine (GLYMET1c), EC 3.4.11.23
   Glycyl-L-methionine + Water ⇌ Glycine + L-methionine  (cytosol)
   Genes: (ERR2221290.contigs.RAST.CDS.3060 or ERR2221290.contigs.RAST.CDS.1530) or ERR2221290.contigs.RAST.CDS.1054 or ERR2221290.contigs.RAST.CDS.1050 or (ERR2221290.contigs.RAST.CDS.534 or ERR2221290.contigs.RAST.CDS.2660) or ERR2221290.contigs.RAST.CDS.3034

10. Hydrolysis of Glycyl-L-asparagine (GLYASN1c), EC 3.4.11.23
   Glycyl-L-asparagine + Water ⇌ L-asparagine + Glycine  (cytosol)
   Genes: (ERR2221290.contigs.RAST.CDS.3060 or ERR2221290.contigs.RAST.CDS.1530) or ERR2221290.contigs.RAST.CDS.1054 or ERR2221290.contigs.RAST.CDS.1050 or (ERR2221290.contigs.RAST.CDS.2660 or ERR2221290.contigs.RAST.CDS.534) or ERR2221290.contigs.RAST.CDS.3034

11. Hydrolysis of Glycyl-L-aspartate (GLYASP1c), EC 3.4.11.23
   Glycyl-L-aspartate + Water ⇌ L-aspartate + Glycine  (cytosol)
   Genes: (ERR2221290.contigs.RAST.CDS.1530 or ERR2221290.contigs.RAST.CDS.3060) or ERR2221290.contigs.RAST.CDS.1054 or ERR2221290.contigs.RAST.CDS.1050 or (ERR2221290.contigs.RAST.CDS.2660 or ERR2221290.contigs.RAST.CDS.534) or ERR2221290.contigs.RAST.CDS.3034

12. Hydrolysis of Glycyl-L-glutamine (GLYGLN1c), EC 3.4.11.23
   Glycyl-L-glutamine + Water ⇌ L-glutamine + Glycine  (cytosol)
   Genes: (ERR2221290.contigs.RAST.CDS.1530 or ERR2221290.contigs.RAST.CDS.3060) or ERR2221290.contigs.RAST.CDS.1054 or ERR2221290.contigs.RAST.CDS.1050 or (ERR2221290.contigs.RAST.CDS.534 or ERR2221290.contigs.RAST.CDS.2660) or ERR2221290.contigs.RAST.CDS.3034

13. Hydrolysis of Glycyl-L-glutamate (GLYGLU1c), EC 3.4.11.23
   Glycyl-L-glutamate + Water ⇌ L-glutamate + Glycine  (cytosol)
   Genes: (ERR2221290.contigs.RAST.CDS.1530 or ERR2221290.contigs.RAST.CDS.3060) or ERR2221290.contigs.RAST.CDS.1054 or ERR2221290.contigs.RAST.CDS.1050 or (ERR2221290.contigs.RAST.CDS.2660 or ERR2221290.contigs.RAST.CDS.534) or ERR2221290.contigs.RAST.CDS.3034

14. Hydrolysis of Glycylleucine (GLYLEUHYDROc), EC 3.4.11.2
   Glycylleucine + Water ⇌ Glycine + L-leucine  (cytosol)
   Genes: (ERR2221290.contigs.RAST.CDS.3060 or ERR2221290.contigs.RAST.CDS.1530) or ERR2221290.contigs.RAST.CDS.1054 or ERR2221290.contigs.RAST.CDS.1050 or (ERR2221290.contigs.RAST.CDS.2660 or ERR2221290.contigs.RAST.CDS.534) or ERR2221290.contigs.RAST.CDS.3034

15. Hydrolysis of Glycylphenylalanine (GLYPHEHYc), EC 3.4.11.2
   Glycylphenylalanine + Water ⇌ Glycine + L-phenylalanine  (cytosol)
   Genes: (ERR2221290.contigs.RAST.CDS.3060 or ERR2221290.contigs.RAST.CDS.1530) or ERR2221290.contigs.RAST.CDS.1054 or ERR2221290.contigs.RAST.CDS.1050 or (ERR2221290.contigs.RAST.CDS.534 or ERR2221290.contigs.RAST.CDS.2660) or ERR2221290.contigs.RAST.CDS.3034

16. Hydrolysis of Prolylglycine (GLYPROPRO1c), EC 3.4.13.18
   Glycylproline + Water ⇌ Glycine + L-proline  (cytosol)
   Genes: (ERR2221290.contigs.RAST.CDS.3060 or ERR2221290.contigs.RAST.CDS.1530) or ERR2221290.contigs.RAST.CDS.1054 or ERR2221290.contigs.RAST.CDS.1050 or (ERR2221290.contigs.RAST.CDS.534 or ERR2221290.contigs.RAST.CDS.2660) or ERR2221290.contigs.RAST.CDS.3034

17. Hydrolysis of Glycyl-L-tyrosine (GLYTYR1c), EC 3.4.11.23
   Glycyl-L-tyrosine + Water ⇌ Glycine + L-tyrosine  (cytosol)
   Genes: (ERR2221290.contigs.RAST.CDS.1530 or ERR2221290.contigs.RAST.CDS.3060) or ERR2221290.contigs.RAST.CDS.1054 or ERR2221290.contigs.RAST.CDS.1050 or (ERR2221290.contigs.RAST.CDS.534 or ERR2221290.contigs.RAST.CDS.2660) or ERR2221290.contigs.RAST.CDS.3034

18. Gly-Cys aminopeptidase (AMPTASEGC)
   Gly-Cys + Water → L-cysteine + Glycine  (cytosol)
   Genes: (ERR2221290.contigs.RAST.CDS.1530 or ERR2221290.contigs.RAST.CDS.3060) or ERR2221290.contigs.RAST.CDS.1054 or ERR2221290.contigs.RAST.CDS.1050 or (ERR2221290.contigs.RAST.CDS.2660 or ERR2221290.contigs.RAST.CDS.534) or ERR2221290.contigs.RAST.CDS.3034